One subsystem of EMBL GEMs Desulfotomaculum guttoideum DSM 4024, a genome-scale metabolic model of Desulfotomaculum guttoideum DSM 4024: 3 reactions and 2 genes.
The model file names no subsystems; reactions are grouped by the subsystem or pathway that their identifiers have in BiGG, VMH, KEGG or MetaCyc, so a group may be only a fragment of its pathway.

1. Fatty acid  CoA ligase  hexadecanoate, EC 6.2.1.3
   ATP + Coenzyme A + Hexadecanoate (n-C16:0) -> AMP + Palmitoyl-CoA (n-C16:0CoA) + Diphosphate  (cytosol)
   Genes: WP_092240430.1 or WP_092244526.1

2. Fatty acid  CoA ligase  hexadecenoate
   ATP + Coenzyme A + Hexadecenoate (n-C16:1) -> AMP + Hexadecenoyl-CoA (n-C16:1CoA) + Diphosphate  (cytosol)
   Genes: WP_092240430.1 or WP_092244526.1

3. Fatty acid  CoA ligase  octadecenoate
   ATP + Coenzyme A + Octadecenoate (n-C18:1) -> AMP + Octadecenoyl-CoA (n-C18:1CoA) + Diphosphate  (cytosol)
   Genes: WP_092240430.1 or WP_092244526.1

Subsystem: Fatty acid activation